Pentose phosphate pathway in Lactiplantibacillus plantarum
Subsystem of Lactobacillus plantarum strain DietG20.2.2_EE (Tjmoutinho/Lactobacillus), a genome-scale metabolic model of Lactiplantibacillus plantarum. It holds 16 reactions and 23 genes.
The model file names no subsystems; reactions are grouped by the subsystem or pathway that their identifiers have in BiGG, VMH, KEGG or MetaCyc, so a group may be only a fragment of its pathway.

1. beta-D-Glucose:NAD+ 1-oxoreductase, EC 1.1.1.118, 1.1.1.47
   NAD + beta-D-Glucose ⇌ NADH + H+ + Gluconolactone  (cytosol)
   Genes: 1590_._615_._peg_._2094 or 1590_._615_._peg_._2094

2. beta-D-Glucose:NADP+ 1-oxoreductase, EC 1.1.1.119, 1.1.1.47
   NADP + beta-D-Glucose ⇌ NADPH + H+ + Gluconolactone  (cytosol)
   Genes: 1590_._615_._peg_._2094 or 1590_._615_._peg_._2094

3. ATP:D-ribose 5-phosphotransferase, EC 2.7.1.15
   ATP + D-Ribose ⇌ ADP + H+ + ribose-5-phosphate  (cytosol)
   Genes: 1590_._615_._peg_._1594 or 1590_._615_._peg_._2196

4. ATP:D-ribose-5-phosphate diphosphotransferase, EC 2.7.6.1
   ATP + ribose-5-phosphate ⇌ AMP + H+ + PRPP  (cytosol)
   Genes: 1590_._615_._peg_._1069 or 1590_._615_._peg_._1694

5. Sedoheptulose-7-phosphate:D-glyceraldehyde-3-phosphate glycolaldehyde transferase, EC 2.2.1.1
   Glyceraldehyde3-phosphate + Sedoheptulose7-phosphate ⇌ ribose-5-phosphate + D-Xylulose5-phosphate  (cytosol)
   Genes: 1590_._615_._peg_._1858 or 1590_._615_._peg_._2621 or 1590_._615_._peg_._900

6. D-Ribose 1,5-phosphomutase, EC 5.4.2.2, 5.4.2.7
   Ribose 1-phosphate ⇌ ribose-5-phosphate  (cytosol)
   Genes: 1590_._615_._peg_._1514 or 1590_._615_._peg_._1542

7. D-Ribulose-5-phosphate 3-epimerase, EC 5.1.3.1
   D-Ribulose5-phosphate ⇌ D-Xylulose5-phosphate  (cytosol)
   Genes: 1590_._615_._peg_._411 or 1590_._615_._peg_._1207

8. D-Xylulose 5-phosphate D-glyceraldehyde-3-phosphate-lyase (adding phosphate; acetyl-phosphate-forming), EC 4.1.2.22, 4.1.2.9
   Phosphate + D-Xylulose5-phosphate → H2O + Glyceraldehyde3-phosphate + Acetylphosphate  (cytosol)
   Genes: 1590_._615_._peg_._2633 or 1590_._615_._peg_._2914

9. 2-dehydro-3-deoxy-D-gluconate-6-phosphate D-glyceraldehyde-3-phosphate-lyase, EC 4.1.2.-, 4.1.2.14
   2-Keto-3-deoxy-6-phosphogluconate ⇌ Pyruvate + Glyceraldehyde3-phosphate  (cytosol)
   Genes: 1590_._615_._peg_._2803 and 1590_._615_._peg_._2803

10. sedoheptulose-7-phosphate:D-glyceraldehyde-3-phosphate glyceronetransferase, EC 2.2.1.2
   Glyceraldehyde3-phosphate + Sedoheptulose7-phosphate ⇌ D-fructose-6-phosphate + D-Erythrose4-phosphate  (cytosol)
   Genes: 1590_._615_._peg_._2622

11. ATP:2-dehydro-3-deoxy-D-gluconate 6-phosphotransferase, EC 2.7.1.178, 2.7.1.45
   ATP + 2-keto-3-deoxygluconate ⇌ ADP + H+ + 2-Keto-3-deoxy-6-phosphogluconate  (cytosol)
   Genes: 1590_._615_._peg_._1472

12. Deoxyribokinase, EC 2.7.1.15
   ADP + H+ + deoxyribose-5-phosphate ⇌ ATP + Thyminose  (cytosol)
   Genes: 1590_._615_._peg_._1594 or 1590_._615_._peg_._2196

13. ATP:D-Gluconate 6-phosphotransferase, EC 2.7.1.12
   ATP + GLCN ⇌ ADP + H+ + 6-Phospho-D-gluconate  (cytosol)
   Genes: (1590_._615_._peg_._810 or 1590_._615_._peg_._811) or (1590_._615_._peg_._810 or 1590_._615_._peg_._811)

14. 6-Phospho-D-gluconate:NADP+ 2-oxidoreductase (decarboxylating), EC 1.1.1.351, 1.1.1.44
   NADP + 6-Phospho-D-gluconate → NADPH + CO2 + D-Ribulose5-phosphate  (cytosol)
   Genes: 1590_._615_._peg_._547 or 1590_._615_._peg_._812

15. beta-D-Glucose-6-phosphate:NADP+ 1-oxoreductase, EC 1.1.1.49
   NADP + beta-D-Glucose 6-phosphate ⇌ NADPH + H+ + 6-phospho-D-glucono-1-5-lactone  (cytosol)
   Genes: 1590_._615_._peg_._2932

16. 6-Phospho-D-glucono-1,5-lactone lactonohydrolase, EC 3.1.1.31
   H2O + 6-phospho-D-glucono-1-5-lactone → H+ + 6-Phospho-D-gluconate  (cytosol)
   Genes: 1590_._615_._peg_._1115